Heparan sulfate degradation in Homo sapiens
Subsystem of blankName (saracardoso/Metabolic_Models), a genome-scale metabolic model of Homo sapiens. It holds 30 reactions and 13 genes.

- H2O + heparan sulfate proteoglycan -> [protein]-L-serine + heparan sulfate, free chain in the lysosome. MAR07225 (EC 3.2.1.166), encoded by HPSE2 or HPSE. MetaNetX MNXR100738.
- H2O + heparan sulfate, free chain -> H+ + heparan sulfate, degradation product 1 + sulfate in the lysosome. MAR07226 (EC 3.1.6.14), encoded by GNS. MetaNetX MNXR104219.
- H2O + heparan sulfate, degradation product 1 -> H+ + heparan sulfate, degradation product 2 + sulfate in the lysosome. MAR07227 (EC 3.10.1.1), encoded by SGSH. MetaNetX MNXR100705.
- acetyl-CoA [cytosol] + heparan sulfate, degradation product 2 [lysosome] -> CoA [cytosol] + H+ [lysosome] + heparan sulfate, degradation product 3 [lysosome]. MAR07228 (EC 2.3.1.78), encoded by HGSNAT. MetaNetX MNXR100709.
- H2O + heparan sulfate, degradation product 3 -> heparan sulfate, degradation product 4 + N-acetylglucosamine in the lysosome. MAR07229 (EC 3.2.1.50), encoded by NAGLU. MetaNetX MNXR100189.
- H2O + heparan sulfate, degradation product 4 -> heparan sulfate, degradation product 5 + L-iduronic acid in the lysosome. MAR07230 (EC 3.2.1.76), encoded by IDUA. MetaNetX MNXR100797.
- H2O + heparan sulfate, degradation product 5 -> H+ + heparan sulfate, degradation product 6 + sulfate in the lysosome. MAR07231 (EC 3.1.6.14), encoded by GNS. MetaNetX MNXR104227.
- H2O + heparan sulfate, degradation product 6 -> H+ + heparan sulfate, degradation product 7 + sulfate in the lysosome. MAR07232 (EC 3.10.1.1), encoded by SGSH. MetaNetX MNXR100706.
- acetyl-CoA [cytosol] + heparan sulfate, degradation product 7 [lysosome] -> CoA [cytosol] + H+ [lysosome] + heparan sulfate, degradation product 8 [lysosome]. MAR07233 (EC 2.3.1.78), encoded by HGSNAT. MetaNetX MNXR100710.
- H2O + heparan sulfate, degradation product 8 -> heparan sulfate, degradation product 9 + N-acetylglucosamine in the lysosome. MAR07234 (EC 3.2.1.50), encoded by NAGLU. MetaNetX MNXR100190.
- H2O + heparan sulfate, degradation product 9 -> glucuronate + heparan sulfate, degradation product 10 in the lysosome. MAR07235 (EC 3.2.1.31), encoded by KL or GUSB. MetaNetX MNXR100156.
- H2O + heparan sulfate, degradation product 10 -> H+ + heparan sulfate, degradation product 11 + sulfate in the lysosome. MAR07236, no gene assigned. MetaNetX MNXR104168.
- H2O + heparan sulfate, degradation product 11 -> H+ + heparan sulfate, degradation product 12 + sulfate in the lysosome. MAR07237 (EC 3.1.6.14), encoded by GNS. MetaNetX MNXR104228.
- H2O + heparan sulfate, degradation product 12 -> H+ + heparan sulfate, degradation product 13 + sulfate in the lysosome. MAR07238 (EC 3.10.1.1), encoded by SGSH. MetaNetX MNXR100707.
- acetyl-CoA [cytosol] + heparan sulfate, degradation product 13 [lysosome] -> CoA [cytosol] + H+ [lysosome] + heparan sulfate, degradation product 14 [lysosome]. MAR07239 (EC 2.3.1.78), encoded by HGSNAT. MetaNetX MNXR100711.
- H2O + heparan sulfate, degradation product 14 -> heparan sulfate, degradation product 15 + N-acetylglucosamine in the lysosome. MAR07240 (EC 3.2.1.50), encoded by NAGLU. MetaNetX MNXR100191.
- H2O + heparan sulfate, degradation product 15 -> H+ + heparan sulfate, degradation product 16 + sulfate in the lysosome. MAR07241 (EC 3.1.6.13), encoded by IDS. MetaNetX MNXR104159.
- H2O + heparan sulfate, degradation product 16 -> heparan sulfate, degradation product 17 + L-iduronic acid in the lysosome. MAR07242 (EC 3.2.1.76), encoded by IDUA. MetaNetX MNXR100798.
- H2O + heparan sulfate, degradation product 17 -> H+ + heparan sulfate, degradation product 18 + sulfate in the lysosome. MAR07243, no gene assigned. MetaNetX MNXR104169.
- H2O + heparan sulfate, degradation product 18 -> H+ + heparan sulfate, degradation product 19 + sulfate in the lysosome. MAR07244 (EC 3.10.1.1), encoded by SGSH. MetaNetX MNXR100708.
- acetyl-CoA [cytosol] + heparan sulfate, degradation product 19 [lysosome] -> CoA [cytosol] + H+ [lysosome] + heparan sulfate, degradation product 20 [lysosome]. MAR07245 (EC 2.3.1.78), encoded by HGSNAT. MetaNetX MNXR100712.
- H2O + heparan sulfate, degradation product 20 -> heparan sulfate, degradation product 21 + N-acetylglucosamine in the lysosome. MAR07246 (EC 3.2.1.50), encoded by NAGLU. MetaNetX MNXR100192.
- H2O + heparan sulfate, degradation product 21 -> H+ + heparan sulfate, degradation product 22 + sulfate in the lysosome. MAR07247 (EC 3.1.6.13), encoded by IDS. MetaNetX MNXR104160.
- H2O + heparan sulfate, degradation product 22 -> heparan sulfate, degradation product 23 + L-iduronic acid in the lysosome. MAR07248 (EC 3.2.1.76), encoded by IDUA. MetaNetX MNXR100799.
- H2O + heparan sulfate, degradation product 23 -> H+ + heparan sulfate, degradation product 24 + sulfate in the lysosome. MAR07249, no gene assigned. MetaNetX MNXR104170.
- H2O + heparan sulfate, degradation product 24 -> heparan sulfate, degradation product 25 + N-acetylglucosamine in the lysosome. MAR07250 (EC 3.2.1.50), encoded by NAGLU. MetaNetX MNXR100193.
- 3 H2O + heparan sulfate, degradation product 25 -> D-xylose + 2 galactose + glucuronate in the lysosome. MAR07251, no gene assigned. MetaNetX MNXR101071.
- H2O + hyaluronate -> glucuronate + hyaluronan degradation product 1 in the lysosome. MAR07571 (EC 3.2.1.31), encoded by KL or GUSB. MetaNetX MNXR100162.
- H2O + hyaluronan degradation product 1 -> hyaluronan biosynthesis, precursor 1 + N-acetylglucosamine in the lysosome. MAR07572 (EC 3.2.1.52), encoded by HEXB or HEXD or HEXA. MetaNetX MNXR101827.
- 2 H2O + hyaluronan biosynthesis, precursor 1 -> glucuronate + N-acetylglucosamine in the lysosome. MAR07573, encoded by GUSB. MetaNetX MNXR100163.